871665.38 (emmamglass/ProbioticsAndWomensHealth): Cyanoamino acid metabolism
Organism: Blautia faecis
3 reactions and 16 genes.
The model file names no subsystems; reactions are grouped by the subsystem or pathway that their identifiers have in BiGG, VMH, KEGG or MetaCyc, so a group may be only a fragment of its pathway.
Identifiers like rob:CK5_16390 are KEGG genes, often of other species, which seem to stand in for this genome's matching genes.

reaction | equation | compartment | EC | gene rule | PMID
(R)-Prunasin beta-D-glucohydrolase | H2O + (R)-Prunasin <=> Mandelonitrile + ALPHA-D-GLUCOSE | cytosol | 3.2.1.118 | rob:CK5_16390 or rgn:RGna_12095 or rho:RHOM_16780 or rix:RO1_07100 or bpro:PMF13cell1_01365 or rum:CK1_37580 or drc:G0Q07_01970 or rix:RO1_07090 or rum:CK1_23290 or bpb:bpr_I2095 or now:GBF35_11770 or blf:BLIF_1964 or blab:EYS05_08980 or rto:RTO_24470 or bpro:PMF13cell1_03910 | -
amygdalin beta-glucosidase | (R)-Prunasin + ALPHA-D-GLUCOSE <=> (R)-Amygdalin + H2O | cytosol | 3.2.1.117 | rob:CK5_16390 or rgn:RGna_12095 or rho:RHOM_16780 or rix:RO1_07100 or bpro:PMF13cell1_01365 or rum:CK1_37580 or drc:G0Q07_01970 or rix:RO1_07090 or rum:CK1_23290 or bpb:bpr_I2095 or now:GBF35_11770 or blf:BLIF_1964 or blab:EYS05_08980 or rto:RTO_24470 or bpro:PMF13cell1_03910 | -
(5-Glutamyl)-peptide:amino-acid 5-glutamyltransferase | L-3-Cyanoalanine + L-Glutamate <=> gamma-Glutamyl-beta-cyanoalanine + H2O | cytosol | 2.3.2.2 | hpaz:K756_11830 | -